One subsystem of unknown_taxon_SEED_model (freiburgermsu/CommScores), a genome-scale metabolic model of an organism or community that the file does not name: 35 reactions and 34 genes.
The model file names no subsystems; reactions are grouped by the subsystem or pathway that their identifiers have in BiGG, VMH, KEGG or MetaCyc, so a group may be only a fragment of its pathway.

1. (3R)-3-Hydroxybutanoyl-[acyl-carrier-protein] hydro-lyase, EC 2.3.1.85, 2.3.1.86, 4.2.1.58
   (R)-3-Hydroxyoctanoyl-[acyl-carrier protein] <-> H2O + (2E)-Octenoyl-[acp]  (cytosol)
   Genes: RP2_S7_assembly.RAST.CDS.3727 or (RP2_S7_assembly.RAST.CDS.3924 or RP2_S7_assembly.RAST.CDS.3924_mRNA)

2. Octanoyl acyl carrier protein malonyl CoA C acyltransferasedecarboxylating oxoacyl and enoyl reducing, EC 1.3.1.9, 2.3.1.86
   NADH + H+ + (2E)-Octenoyl-[acp] -> NAD + Octanoyl-ACP  (cytosol)
   Genes: RP2_S7_assembly.RAST.CDS.313 or RP2_S7_assembly.RAST.CDS.313_mRNA

3. Octanoyl acyl carrier protein malonyl acyl carrier protein C acyltransferase decarboxylating, EC 2.3.1.179, 2.3.1.180, 2.3.1.41
   Octanoyl-ACP + Malonyl-acyl-carrierprotein- -> CO2 + 3-oxodecanoyl-acp + ACP  (cytosol)
   Genes: (RP2_S7_assembly.RAST.CDS.33 or RP2_S7_assembly.RAST.CDS.33_mRNA) or (RP2_S7_assembly.RAST.CDS.1327 or RP2_S7_assembly.RAST.CDS.1327_mRNA) or (RP2_S7_assembly.RAST.CDS.37 or RP2_S7_assembly.RAST.CDS.37_mRNA or RP2_S7_assembly.RAST.CDS.388 or RP2_S7_assembly.RAST.CDS.388_mRNA) or RP2_S7_assembly.RAST.CDS.2886 or RP2_S7_assembly.RAST.CDS.2898

4. (3R)-3-Hydroxydecanoyl-[acyl-carrier-protein]:NADP+ oxidoreductase, EC 1.1.1.100, 2.3.1.85, 2.3.1.86
   NADP + (R)-3-Hydroxydecanoyl-[acyl-carrier protein] <-> NADPH + H+ + 3-oxodecanoyl-acp  (cytosol)
   Genes: RP2_S7_assembly.RAST.CDS.35 or RP2_S7_assembly.RAST.CDS.2884

5. Acyl carrier protein acetyltransferase
   CoA + H+ + hexadecanoyl-acp <-> Palmitoyl-CoA + ACP  (cytosol)
   Genes: RP2_S7_assembly.RAST.CDS.34 or RP2_S7_assembly.RAST.CDS.34_mRNA or RP2_S7_assembly.RAST.CDS.945 or RP2_S7_assembly.RAST.CDS.945_mRNA

6. Malonyl CoA acyl carrier protein S malonyltransferase, EC 2.3.1.39, 2.3.1.85, 2.3.1.86
   H+ + Malonyl-CoA + ACP <-> CoA + Malonyl-acyl-carrierprotein-  (cytosol)
   Genes: (RP2_S7_assembly.RAST.CDS.2895 or RP2_S7_assembly.RAST.CDS.2895_mRNA or RP2_S7_assembly.RAST.CDS.2896 or RP2_S7_assembly.RAST.CDS.2896_mRNA or RP2_S7_assembly.RAST.CDS.36 or RP2_S7_assembly.RAST.CDS.36_mRNA) and (RP2_S7_assembly.RAST.CDS.34 or RP2_S7_assembly.RAST.CDS.34_mRNA or RP2_S7_assembly.RAST.CDS.945 or RP2_S7_assembly.RAST.CDS.945_mRNA)

7. butyryl acyl carrier protein malonyl acyl carrier protein C acyltransferase decarboxylating, EC 2.3.1.179, 2.3.1.180, 2.3.1.41
   Butyryl-ACP + Malonyl-acyl-carrierprotein- -> CO2 + 3-Oxohexanoyl-[acp] + ACP  (cytosol)
   Genes: (RP2_S7_assembly.RAST.CDS.33 or RP2_S7_assembly.RAST.CDS.33_mRNA) or (RP2_S7_assembly.RAST.CDS.1327 or RP2_S7_assembly.RAST.CDS.1327_mRNA) or RP2_S7_assembly.RAST.CDS.2883 or (RP2_S7_assembly.RAST.CDS.37 or RP2_S7_assembly.RAST.CDS.37_mRNA or RP2_S7_assembly.RAST.CDS.388 or RP2_S7_assembly.RAST.CDS.388_mRNA) or RP2_S7_assembly.RAST.CDS.2886 or RP2_S7_assembly.RAST.CDS.2898

8. (3R)-3-Hydroxyhexanoyl-[acyl-carrier-protein]:NADP+ oxidoreductase, EC 1.1.1.100, 2.3.1.85, 2.3.1.86
   NADP + D-3-Hydroxyhexanoyl-[acp] <-> NADPH + 3-Oxohexanoyl-[acp]  (cytosol)
   Genes: RP2_S7_assembly.RAST.CDS.35 or RP2_S7_assembly.RAST.CDS.2884

9. acetyl-CoA:[acyl-carrier-protein] S-acetyltransferase, EC 2.3.1.179, 2.3.1.180, 2.3.1.38
   Acetyl-CoA + ACP <-> CoA + Acetyl-ACP  (cytosol)
   Genes: RP2_S7_assembly.RAST.CDS.2895 or RP2_S7_assembly.RAST.CDS.2895_mRNA or RP2_S7_assembly.RAST.CDS.2896 or RP2_S7_assembly.RAST.CDS.2896_mRNA or RP2_S7_assembly.RAST.CDS.36 or RP2_S7_assembly.RAST.CDS.36_mRNA

10. Acyl acyl carrier protein malonyl acyl carrier protein C acyltransferase decarboxylating, EC 2.3.1.179, 2.3.1.180, 2.3.1.41
   Malonyl-acyl-carrierprotein- + Acetyl-ACP -> CO2 + Acetoacetyl-ACP + ACP  (cytosol)
   Genes: (RP2_S7_assembly.RAST.CDS.33 or RP2_S7_assembly.RAST.CDS.33_mRNA) or (RP2_S7_assembly.RAST.CDS.1327 or RP2_S7_assembly.RAST.CDS.1327_mRNA) or RP2_S7_assembly.RAST.CDS.2883 or (RP2_S7_assembly.RAST.CDS.37 or RP2_S7_assembly.RAST.CDS.37_mRNA or RP2_S7_assembly.RAST.CDS.388 or RP2_S7_assembly.RAST.CDS.388_mRNA) or RP2_S7_assembly.RAST.CDS.2886 or RP2_S7_assembly.RAST.CDS.2898

11. (3R)-3-Hydroxybutanoyl-[acyl-carrier protein]:NADP+ oxidoreductase, EC 1.1.1.100, 2.3.1.85, 2.3.1.86
   NADP + (R)-3-Hydroxybutanoyl-[acyl-carrier protein] <-> NADPH + Acetoacetyl-ACP  (cytosol)
   Genes: RP2_S7_assembly.RAST.CDS.35 or RP2_S7_assembly.RAST.CDS.2884

12. hexanoyl acyl carrier protein malonyl acyl carrier protein C acyltransferase decarboxylating, EC 2.3.1.179, 2.3.1.180, 2.3.1.41
   H+ + Hexanoyl-ACP + Malonyl-acyl-carrierprotein- -> CO2 + 3-oxooctanoyl-acp + ACP  (cytosol)
   Genes: (RP2_S7_assembly.RAST.CDS.33 or RP2_S7_assembly.RAST.CDS.33_mRNA) or (RP2_S7_assembly.RAST.CDS.1327 or RP2_S7_assembly.RAST.CDS.1327_mRNA) or RP2_S7_assembly.RAST.CDS.2883 or (RP2_S7_assembly.RAST.CDS.37 or RP2_S7_assembly.RAST.CDS.37_mRNA or RP2_S7_assembly.RAST.CDS.388 or RP2_S7_assembly.RAST.CDS.388_mRNA) or RP2_S7_assembly.RAST.CDS.2886 or RP2_S7_assembly.RAST.CDS.2898

13. (3R)-3-Hydroxyoctanoyl-[acyl-carrier-protein]:NADP+ oxidoreductase, EC 1.1.1.100, 2.3.1.85, 2.3.1.86
   NADP + (R)-3-Hydroxyoctanoyl-[acyl-carrier protein] <-> NADPH + H+ + 3-oxooctanoyl-acp  (cytosol)
   Genes: RP2_S7_assembly.RAST.CDS.35 or RP2_S7_assembly.RAST.CDS.2884

14. FabH, EC 2.3.1.180
   Acetyl-CoA + Malonyl-acyl-carrierprotein- -> CoA + CO2 + Acetoacetyl-ACP  (cytosol)
   Genes: RP2_S7_assembly.RAST.CDS.33

15. Decanoyl acyl carrier protein malonyl acyl carrier protein C acyltransferase decarboxylating, EC 2.3.1.179, 2.3.1.180, 2.3.1.41
   Decanoyl-ACP + Malonyl-acyl-carrierprotein- -> CO2 + 3-oxododecanoyl-acp + ACP  (cytosol)
   Genes: (RP2_S7_assembly.RAST.CDS.33 or RP2_S7_assembly.RAST.CDS.33_mRNA) or (RP2_S7_assembly.RAST.CDS.1327 or RP2_S7_assembly.RAST.CDS.1327_mRNA) or (RP2_S7_assembly.RAST.CDS.37 or RP2_S7_assembly.RAST.CDS.37_mRNA or RP2_S7_assembly.RAST.CDS.388 or RP2_S7_assembly.RAST.CDS.388_mRNA) or RP2_S7_assembly.RAST.CDS.2886 or RP2_S7_assembly.RAST.CDS.2898

16. (3R)-3-Hydroxydodecanoyl-[acyl-carrier-protein]:NADP+ oxidoreductase, EC 1.1.1.100, 2.3.1.85, 2.3.1.86
   NADP + D-3-Hydroxydodecanoyl-[acp] <-> NADPH + 3-oxododecanoyl-acp  (cytosol)
   Genes: RP2_S7_assembly.RAST.CDS.35

17. dodecanoyl acyl carrier protein malonyl acyl carrier protein C acyltransferase decarboxylating, EC 2.3.1.179, 2.3.1.180, 2.3.1.41
   Dodecanoyl-ACP + Malonyl-acyl-carrierprotein- -> CO2 + 3-oxotetradecanoyl-acp + ACP  (cytosol)
   Genes: (RP2_S7_assembly.RAST.CDS.33 or RP2_S7_assembly.RAST.CDS.33_mRNA) or (RP2_S7_assembly.RAST.CDS.1327 or RP2_S7_assembly.RAST.CDS.1327_mRNA) or (RP2_S7_assembly.RAST.CDS.37 or RP2_S7_assembly.RAST.CDS.37_mRNA or RP2_S7_assembly.RAST.CDS.388 or RP2_S7_assembly.RAST.CDS.388_mRNA) or RP2_S7_assembly.RAST.CDS.2886 or RP2_S7_assembly.RAST.CDS.2898

18. 3R 3 Hydroxytetradecanoyl acyl carrier protein NADP plus oxidoreductase, EC 1.1.1.100, 2.3.1.85, 2.3.1.86
   NADP + HMA <-> NADPH + 3-oxotetradecanoyl-acp  (cytosol)
   Genes: RP2_S7_assembly.RAST.CDS.35

19. Tetradecanoyl acyl carrier protein malonyl acyl carrier protein C acyltransferase decarboxylating, EC 2.3.1.179, 2.3.1.180, 2.3.1.41
   Myristoyl-ACP + Malonyl-acyl-carrierprotein- -> CO2 + 3-oxohexadecanoyl-acp + ACP  (cytosol)
   Genes: (RP2_S7_assembly.RAST.CDS.33 or RP2_S7_assembly.RAST.CDS.33_mRNA) or (RP2_S7_assembly.RAST.CDS.1327 or RP2_S7_assembly.RAST.CDS.1327_mRNA) or RP2_S7_assembly.RAST.CDS.2883 or (RP2_S7_assembly.RAST.CDS.37 or RP2_S7_assembly.RAST.CDS.37_mRNA or RP2_S7_assembly.RAST.CDS.388 or RP2_S7_assembly.RAST.CDS.388_mRNA) or RP2_S7_assembly.RAST.CDS.2886 or RP2_S7_assembly.RAST.CDS.2898

20. (3R)-3-Hydroxypalmitoyl-[acyl-carrier-protein]:NADP+ oxidoreductase, EC 1.1.1.100, 2.3.1.85, 2.3.1.86
   NADP + R-3-hydroxypalmitoyl-acyl-carrierprotein- <-> NADPH + 3-oxohexadecanoyl-acp  (cytosol)
   Genes: RP2_S7_assembly.RAST.CDS.35 or RP2_S7_assembly.RAST.CDS.2884

21. (3R)-3-Hydroxybutanoyl-[acyl-carrier-protein] hydro-lyase, EC 4.2.1.58
   (R)-3-Hydroxybutanoyl-[acyl-carrier protein] <-> H2O + But-2-enoyl-[acyl-carrier protein]  (cytosol)
   Genes: RP2_S7_assembly.RAST.CDS.3727 or (RP2_S7_assembly.RAST.CDS.3924 or RP2_S7_assembly.RAST.CDS.3924_mRNA)

22. Butyryl acyl carrier protein malonyl CoA C acyltransferasedecarboxylating oxoacyl and enoyl reducing, EC 1.3.1.9, 2.3.1.86
   NADH + 2 H+ + But-2-enoyl-[acyl-carrier protein] -> NAD + Butyryl-ACP  (cytosol)
   Genes: RP2_S7_assembly.RAST.CDS.313 or RP2_S7_assembly.RAST.CDS.313_mRNA

23. (3R)-3-Hydroxypalmitoyl-[acyl-carrier-protein] hydro-lyase, EC 2.3.1.85, 2.3.1.86, 4.2.1.59
   HMA <-> H2O + (2E)-Tetradecenoyl-[acp]  (cytosol)
   Genes: RP2_S7_assembly.RAST.CDS.3727 or (RP2_S7_assembly.RAST.CDS.3924 or RP2_S7_assembly.RAST.CDS.3924_mRNA)

24. Tetradecanoyl acyl carrier protein malonyl CoA C acyltransferasedecarboxylating oxoacyl and enoyl reducing, EC 1.3.1.9, 2.3.1.86
   NADH + 2 H+ + (2E)-Tetradecenoyl-[acp] -> NAD + Myristoyl-ACP  (cytosol)
   Genes: RP2_S7_assembly.RAST.CDS.313 or RP2_S7_assembly.RAST.CDS.313_mRNA

25. (3R)-3-Hydroxybutanoyl-[acyl-carrier-protein] hydro-lyase, EC 2.3.1.85, 2.3.1.86, 4.2.1.58
   D-3-Hydroxyhexanoyl-[acp] <-> H2O + (2E)-Hexenoyl-[acp]  (cytosol)
   Genes: RP2_S7_assembly.RAST.CDS.3727 or (RP2_S7_assembly.RAST.CDS.3924 or RP2_S7_assembly.RAST.CDS.3924_mRNA)

26. Hexanoyl acyl carrier protein malonyl CoA C acyltransferasedecarboxylating oxoacyl and enoyl reducing, EC 1.3.1.9, 2.3.1.86
   NADH + H+ + (2E)-Hexenoyl-[acp] -> NAD + Hexanoyl-ACP  (cytosol)
   Genes: RP2_S7_assembly.RAST.CDS.313 or RP2_S7_assembly.RAST.CDS.313_mRNA

27. Palmitate:CoA ligase (AMP-forming), EC 6.2.1.3
   ATP + CoA + Palmitate -> PPi + AMP + H+ + Palmitoyl-CoA  (cytosol)
   Genes: RP2_S7_assembly.RAST.CDS.1841 or RP2_S7_assembly.RAST.CDS.1841_mRNA

28. (3R)-3-Hydroxybutanoyl-[acyl-carrier-protein] hydro-lyase, EC 2.3.1.85, 2.3.1.86, 4.2.1.58
   D-3-Hydroxydodecanoyl-[acp] <-> H2O + (2E)-Dodecenoyl-[acp]  (cytosol)
   Genes: RP2_S7_assembly.RAST.CDS.3727 or (RP2_S7_assembly.RAST.CDS.3924 or RP2_S7_assembly.RAST.CDS.3924_mRNA)

29. Dodecanoyl acyl carrier protein malonyl CoA C acyltransferasedecarboxylating oxoacyl and enoyl reducing, EC 1.3.1.9, 2.3.1.86
   NADH + 2 H+ + (2E)-Dodecenoyl-[acp] -> NAD + Dodecanoyl-ACP  (cytosol)
   Genes: RP2_S7_assembly.RAST.CDS.313 or RP2_S7_assembly.RAST.CDS.313_mRNA

30. Acetyl-CoA:carbon-dioxide ligase (ADP-forming), EC 6.4.1.2
   ATP + Acetyl-CoA + H2CO3 -> ADP + Phosphate + H+ + Malonyl-CoA  (cytosol)
   Genes: (RP2_S7_assembly.RAST.CDS.3919 or RP2_S7_assembly.RAST.CDS.3919_mRNA) or (RP2_S7_assembly.RAST.CDS.1339 or RP2_S7_assembly.RAST.CDS.1339_mRNA)

31. (3R)-3-Hydroxypalmitoyl-[acyl-carrier-protein] hydro-lyase, EC 2.3.1.85, 2.3.1.86, 4.2.1.61
   R-3-hydroxypalmitoyl-acyl-carrierprotein- <-> H2O + (2E)-Hexadecenoyl-[acp]  (cytosol)
   Genes: RP2_S7_assembly.RAST.CDS.3727 or (RP2_S7_assembly.RAST.CDS.3924 or RP2_S7_assembly.RAST.CDS.3924_mRNA)

32. Hexadecanoyl acyl carrier protein malonyl CoA C acyltransferasedecarboxylating oxoacyl and enoyl reducing, EC 1.3.1.9, 2.3.1.86
   NADH + H+ + (2E)-Hexadecenoyl-[acp] -> NAD + hexadecanoyl-acp  (cytosol)
   Genes: RP2_S7_assembly.RAST.CDS.313 or RP2_S7_assembly.RAST.CDS.313_mRNA

33. (3R)-3-Hydroxybutanoyl-[acyl-carrier-protein] hydro-lyase, EC 2.3.1.85, 2.3.1.86, 4.2.1.58
   (R)-3-Hydroxydecanoyl-[acyl-carrier protein] <-> H2O + H+ + (2E)-Decenoyl-[acp]  (cytosol)
   Genes: RP2_S7_assembly.RAST.CDS.3727 or (RP2_S7_assembly.RAST.CDS.3924 or RP2_S7_assembly.RAST.CDS.3924_mRNA)

34. Decanoyl acyl carrier protein malonyl CoA C acyltransferasedecarboxylating oxoacyl and enoyl reducing, EC 1.3.1.9, 2.3.1.86
   NADH + 2 H+ + (2E)-Decenoyl-[acp] -> NAD + Decanoyl-ACP  (cytosol)
   Genes: RP2_S7_assembly.RAST.CDS.313 or RP2_S7_assembly.RAST.CDS.313_mRNA

35. decenoyl-[acyl-carrier-protein] delta2-trans-delta3-cis-isomerase, EC 5.3.3.14
   (2E)-Decenoyl-[acp] <-> cis-3-Decenoyl-[acyl-carrier protein]  (cytosol)
   Genes: RP2_S7_assembly.RAST.CDS.3727 or RP2_S7_assembly.RAST.CDS.3727

Genes: RP2_S7_assembly.RAST.CDS.3727, RP2_S7_assembly.RAST.CDS.3924, RP2_S7_assembly.RAST.CDS.3924_mRNA, RP2_S7_assembly.RAST.CDS.33, RP2_S7_assembly.RAST.CDS.33_mRNA, RP2_S7_assembly.RAST.CDS.1327, RP2_S7_assembly.RAST.CDS.1327_mRNA, RP2_S7_assembly.RAST.CDS.2883, RP2_S7_assembly.RAST.CDS.37, RP2_S7_assembly.RAST.CDS.37_mRNA, RP2_S7_assembly.RAST.CDS.388, RP2_S7_assembly.RAST.CDS.388_mRNA, RP2_S7_assembly.RAST.CDS.2886, RP2_S7_assembly.RAST.CDS.2898, RP2_S7_assembly.RAST.CDS.313, RP2_S7_assembly.RAST.CDS.313_mRNA, RP2_S7_assembly.RAST.CDS.34, RP2_S7_assembly.RAST.CDS.34_mRNA, RP2_S7_assembly.RAST.CDS.945, RP2_S7_assembly.RAST.CDS.945_mRNA, RP2_S7_assembly.RAST.CDS.35, RP2_S7_assembly.RAST.CDS.2884, RP2_S7_assembly.RAST.CDS.2895, RP2_S7_assembly.RAST.CDS.2895_mRNA, RP2_S7_assembly.RAST.CDS.2896, RP2_S7_assembly.RAST.CDS.2896_mRNA, RP2_S7_assembly.RAST.CDS.36, RP2_S7_assembly.RAST.CDS.36_mRNA, RP2_S7_assembly.RAST.CDS.1841, RP2_S7_assembly.RAST.CDS.1841_mRNA, RP2_S7_assembly.RAST.CDS.3919, RP2_S7_assembly.RAST.CDS.3919_mRNA, RP2_S7_assembly.RAST.CDS.1339, RP2_S7_assembly.RAST.CDS.1339_mRNA

Subsystem: Fatty acid biosynthesis